glycolysis IV (plant cytosol) in an organism or community that the file does not name
Subsystem of CH (cumbof/muODE), a genome-scale metabolic model of an organism or community that the file does not name. It holds 37 reactions and 9 genes.

- 2-Phospho-D-glycerate <=> H2O + Phosphoenolpyruvate in the cytosol. 2-phospho-D-glycerate hydro-lyase (phosphoenolpyruvate-forming) (EC 4.2.1.11), no gene assigned.
- H+ + ADP + Phosphoenolpyruvate => Pyruvate + ATP in the cytosol. ATP:pyruvate 2-O-phosphotransferase (EC 2.7.1.40), encoded by CP036523_1_367.
- H+ + Phosphoenolpyruvate + GDP => Pyruvate + GTP in the cytosol. GTP:pyruvate 2-O-phosphotransferase (EC 2.7.1.40), encoded by CP036523_1_367.
- H+ + Phosphoenolpyruvate + CDP => Pyruvate + CTP in the cytosol. CTP:pyruvate 2-O-phosphotransferase (EC 2.7.1.40), encoded by CP036523_1_367.
- CTP + D-fructose-6-phosphate => H+ + CDP + D-fructose-1,6-bisphosphate in the cytosol. CTP:D-fructose-6-phosphate 1-phosphotransferase (EC 2.7.1.11), encoded by CP036523_1_366.
- D-fructose-1,6-bisphosphate <=> Glycerone-phosphate + Glyceraldehyde3-phosphate in the cytosol. D-fructose-1,6-bisphosphate D-glyceraldehyde-3-phosphate-lyase (glycerone-phosphate-forming) (EC 4.1.2.13), encoded by CP036523_1_2068 or CP036523_1_375.
- Glyceraldehyde3-phosphate <=> Glycerone-phosphate in the cytosol. D-glyceraldehyde-3-phosphate aldose-ketose-isomerase (EC 5.3.1.1), encoded by CP036523_1_524.
- Sedoheptulose 1,7-bisphosphate <=> Glycerone-phosphate + D-Erythrose4-phosphate in the cytosol. Sedoheptulose 1,7-bisphosphate D-glyceraldehyde-3-phosphate-lyase (EC 4.1.2.13), encoded by CP036523_1_2068 or CP036523_1_375.
- D-fructose-1-phosphate <=> Glycerone-phosphate + D-Glyceraldehyde in the cytosol. D-Fructose 1-phosphate D-glyceraldehyde-3-phosphate-lyase (EC 4.1.2.13), encoded by CP036523_1_2068 or CP036523_1_375.
- 1,6-di-O-phosphonato-beta-D-fructofuranose <=> Glycerone-phosphate + Glyceraldehyde3-phosphate in the cytosol. beta-D-fructose-1,6-bisphosphate D-glyceraldehyde-3-phosphate-lyase (glycerone-phosphate-forming) (EC 4.1.2.13), encoded by CP036523_1_2068 or CP036523_1_375.
- H2O + NADP + Glyceraldehyde3-phosphate => 2 H+ + NADPH + 3-Phosphoglycerate in the cytosol. D-glyceraldehyde 3-phosphate:NADP+ oxidoreductase (EC 1.2.1.9), no gene assigned.
- ATP + 3-Phosphoglycerate <=> ADP + 1,3-Bisphospho-D-glycerate in the cytosol. ATP:3-phospho-D-glycerate 1-phosphotransferase (EC 2.7.2.3), encoded by CP036523_1_523.
- Phosphate + NAD + Glyceraldehyde3-phosphate <=> H+ + NADH + 1,3-Bisphospho-D-glycerate in the cytosol. D-Glyceraldehyde-3-phosphate:NAD+ oxidoreductase(phosphorylating) (EC 1.2.1.12), encoded by CP036523_1_1593 or CP036523_1_522.
- 2-Phospho-D-glycerate <=> 3-Phosphoglycerate in the cytosol. 2-Phospho-D-glycerate 2,3-phosphomutase (EC 5.4.2.12), encoded by CP036523_1_525.
- CTP + Sedoheptulose7-phosphate => H+ + CDP + Sedoheptulose 1,7-bisphosphate in the cytosol. CTP:Sedoheptulose 7-phosphate 1-phosphotransferase (EC 2.7.1.11), encoded by CP036523_1_366.
- CTP + D-Tagatose 6-phosphate => H+ + CDP + D-Tagatose 1,6-biphosphate in the cytosol. CTP:D-Tagatose 6-phosphate 1-phosphotransferase (EC 2.7.1.11), encoded by CP036523_1_366.
- CTP + 6-O-phosphonato-beta-D-fructofuranose => H+ + CDP + 1,6-di-O-phosphonato-beta-D-fructofuranose in the cytosol. CTP:D-fructose-6-phosphate 1-phosphotransferase (EC 2.7.1.11), encoded by CP036523_1_366.
- H+ + UDP + Phosphoenolpyruvate => Pyruvate + UTP in the cytosol. UTP:pyruvate 2-O-phosphotransferase (EC 2.7.1.40), encoded by CP036523_1_367.
- UTP + D-fructose-6-phosphate => H+ + UDP + D-fructose-1,6-bisphosphate in the cytosol. UTP:D-fructose-6-phosphate 1-phosphotransferase (EC 2.7.1.11), encoded by CP036523_1_366.
- UTP + Sedoheptulose7-phosphate => H+ + UDP + Sedoheptulose 1,7-bisphosphate in the cytosol. UTP:Sedoheptulose 7-phosphate 1-phosphotransferase (EC 2.7.1.11), encoded by CP036523_1_366.
- UTP + D-Tagatose 6-phosphate => H+ + UDP + D-Tagatose 1,6-biphosphate in the cytosol. UTP:D-Tagatose 6-phosphate 1-phosphotransferase (EC 2.7.1.11), encoded by CP036523_1_366.
- UTP + 6-O-phosphonato-beta-D-fructofuranose => H+ + UDP + 1,6-di-O-phosphonato-beta-D-fructofuranose in the cytosol. UTP:D-fructose-6-phosphate 1-phosphotransferase (EC 2.7.1.11), encoded by CP036523_1_366.
- H+ + Phosphoenolpyruvate + IDP => Pyruvate + ITP in the cytosol. ITP:pyruvate 2-O-phosphotransferase (EC 2.7.1.40), encoded by CP036523_1_367.
- ITP + D-fructose-6-phosphate => H+ + IDP + D-fructose-1,6-bisphosphate in the cytosol. ITP:D-fructose-6-phosphate 1-phosphotransferase (EC 2.7.1.11), encoded by CP036523_1_366.
- ITP + Sedoheptulose7-phosphate => H+ + IDP + Sedoheptulose 1,7-bisphosphate in the cytosol. ITP:Sedoheptulose 7-phosphate 1-phosphotransferase (EC 2.7.1.11), encoded by CP036523_1_366.
- ITP + D-Tagatose 6-phosphate => H+ + IDP + D-Tagatose 1,6-biphosphate in the cytosol. ITP:D-Tagatose 6-phosphate 1-phosphotransferase (EC 2.7.1.11), encoded by CP036523_1_366.
- ITP + 6-O-phosphonato-beta-D-fructofuranose => H+ + IDP + 1,6-di-O-phosphonato-beta-D-fructofuranose in the cytosol. ITP:D-fructose-6-phosphate 1-phosphotransferase (EC 2.7.1.11), encoded by CP036523_1_366.
- H+ + Phosphoenolpyruvate + dADP => Pyruvate + dATP in the cytosol. dATP:pyruvate 2-O-phosphotransferase (EC 2.7.1.40), encoded by CP036523_1_367.
- H+ + Phosphoenolpyruvate + dGDP => Pyruvate + dGTP in the cytosol. dGTP:pyruvate 2-O-phosphotransferase (EC 2.7.1.40), encoded by CP036523_1_367.
- H+ + Phosphoenolpyruvate + NDP => Pyruvate + NTP in the cytosol. NTP:pyruvate O2-phosphotransferase (EC 2.7.1.40), encoded by CP036523_1_367.
- ATP + D-fructose-6-phosphate => H+ + ADP + D-fructose-1,6-bisphosphate in the cytosol. ATP:D-fructose-6-phosphate 1-phosphotransferase (EC 2.7.1.11), encoded by CP036523_1_366.
- PPi + D-fructose-6-phosphate => Phosphate + H+ + D-fructose-1,6-bisphosphate in the cytosol. diphosphate:D-fructose-6-phosphate 1-phosphotransferase (EC 2.7.1.90), encoded by CP036523_1_366.
- ATP + Sedoheptulose7-phosphate => H+ + ADP + Sedoheptulose 1,7-bisphosphate in the cytosol. ATP:Sedoheptulose 7-phosphate 1-phosphotransferase (EC 2.7.1.11), encoded by CP036523_1_366.
- ATP + D-Tagatose 6-phosphate => H+ + ADP + D-Tagatose 1,6-biphosphate in the cytosol. ATP:D-tagatose-6-phosphate 1-phosphotransferase (EC 2.7.1.11), encoded by CP036523_1_366.
- 3-Phospho-D-erythronate <=> H2O + Phosphoenol-4-deoxy-3-tetrulosonate in the cytosol. 3-Phospho-D-erythronate hydro-lyase (EC 4.2.1.11), no gene assigned.
- PPi + 6-O-phosphonato-beta-D-fructofuranose => Phosphate + H+ + 1,6-di-O-phosphonato-beta-D-fructofuranose in the cytosol. diphosphate:beta-D-fructose-6-phosphate 1-phosphotransferase (EC 2.7.1.90), encoded by CP036523_1_366.
- ATP + 6-O-phosphonato-beta-D-fructofuranose => H+ + ADP + 1,6-di-O-phosphonato-beta-D-fructofuranose in the cytosol. ATP:D-fructose-6-phosphate 1-phosphotransferase (EC 2.7.1.11), encoded by CP036523_1_366.